A KEGG organism pathway
Organism: Geminocystis sp. NIES-3709 (Prokaryotes > Bacteria > Cyanobacteriota > Geminocystis) (part 3 of 6)
Genes are placed on KEGG's reference pathway by orthology. The organism may not use every step.

Reaction sequence 38 (genes listed for only part of it):
Step 1: D-Glucose 1-phosphate <=> UDP-glucose. Reaction R00289. No gene is listed for this step.
Step 2: UDP-glucose <=> Amylose. Reaction R00292. No gene is listed for this step.
Step 3: From the substrate of step 1: D-Glucose 1-phosphate <=> ADP-glucose. ATP + D-Glucose 1-phosphate <=> Diphosphate + ADP-glucose (R00948, EC 2.7.7.27). Catalysed by glucose-1-phosphate adenylyltransferase: GM3709_2004.
Step 4: ADP-glucose <=> Amylose. ADP-glucose + Amylose <=> ADP + Amylose (R02421, EC 2.4.1.21). Catalysed by starch synthase: GM3709_2926, GM3709_3656.
Step 5: Amylose <=> Starch (R02110, EC 2.4.1.18). Catalysed by 1,4-alpha-glucan branching enzyme: GM3709_2115, GM3709_2847; 1,4-alpha-glucan branching enzyme: GM3709_1966.

Reaction sequence 39:
Step 1: L-Serine <=> O-Acetyl-L-serine. L-Serine + Acetyl-CoA <=> O-Acetyl-L-serine + CoA (R00586, EC 2.3.1.30). Catalysed by serine O-acetyltransferase: GM3709_2849.
Step 2: O-Acetyl-L-serine + Hydrogen sulfide <=> L-Cysteine. O-Acetyl-L-serine + Hydrogen sulfide <=> L-Cysteine + Acetate (R00897, EC 2.5.1.47). Catalysed by cysteine synthase: GM3709_1531, GM3709_35.

Reaction sequence 40:
Step 1: Nitrate <=> Nitrite. Nitrite + H2O + 2 Oxidized ferredoxin <=> Nitrate + 2 Reduced ferredoxin (R00791, EC 1.7.7.2). Catalysed by ferredoxin-nitrate reductase: GM3709_549.
Step 2: Nitrite <=> Ammonia. Ammonia + 2 H2O + 6 Oxidized ferredoxin <=> Nitrite + 6 Reduced ferredoxin + 6 H+ (R00790, EC 1.7.7.1). Catalysed by ferredoxin-nitrite reductase: GM3709_1801.

Reaction sequence 41:
Step 1: Phosphoenolpyruvate + CO2 <=> Oxaloacetate. Orthophosphate + Oxaloacetate <=> H2O + Phosphoenolpyruvate + CO2 (R00345, EC 4.1.1.31). Catalysed by phosphoenolpyruvate carboxylase: GM3709_2448.
Step 2: Oxaloacetate <=> (S)-Malate. (S)-Malate + NAD+ <=> Oxaloacetate + NADH + H+ (R00342, EC 1.1.1.37). Catalysed by malate dehydrogenase: GM3709_1605.

Reaction sequence 42:
Step 1: L-Proline <=> (S)-1-Pyrroline-5-carboxylate. L-Proline + Quinone <=> (S)-1-Pyrroline-5-carboxylate + Hydroquinone (R01253, EC 1.5.5.2). Catalysed by RHH-type transcriptional regulator, proline utilization regulon repressor / proline dehydrogenase / delta 1-pyrroline-5-carboxylate dehydrogenase: GM3709_801.
Step 2: (S)-1-Pyrroline-5-carboxylate <=> L-Glutamate 5-semialdehyde. L-Glutamate 5-semialdehyde <=> (S)-1-Pyrroline-5-carboxylate + H2O (R03314). Non-enzymatic.
Step 3: L-Glutamate 5-semialdehyde <=> L-Glutamate. L-Glutamate 5-semialdehyde + NADP+ + H2O <=> L-Glutamate + NADPH + H+ (R13148, EC 1.2.1.88). Catalysed by RHH-type transcriptional regulator, proline utilization regulon repressor / proline dehydrogenase / delta 1-pyrroline-5-carboxylate dehydrogenase: GM3709_801.

Reaction sequence 43:
Step 1: UDP-glucose <=> UDP-glucuronate. UDP-glucose + H2O + 2 NAD+ <=> UDP-glucuronate + 2 NADH + 2 H+ (R00286, EC 1.1.1.22). Catalysed by UDPglucose 6-dehydrogenase: GM3709_1209.
Step 2: UDP-glucuronate <=> UDP-D-galacturonate (R01385, EC 5.1.3.6). Catalysed by UDP-glucuronate 4-epimerase: GM3709_2114.

Reaction sequence 44 (genes listed for only part of it):
Step 1: Acetyl-CoA + Oxaloacetate <=> Citrate. Reaction R00351 (GM3709_2410), as in step 1 of reaction sequence 13.
Step 2: Citrate <=> Isocitrate. Reaction R01325 (GM3709_3381), as in step 2 of reaction sequence 13. Then: Reaction R01900 (GM3709_3381), as in step 2 of reaction sequence 13. Alternatively: Reaction R01324 (GM3709_3381), as in step 2 of reaction sequence 13.
Step 3: Isocitrate <=> 2-Oxoglutarate. Reaction R01899 (GM3709_2783), as in step 3 of reaction sequence 13. Then: Reaction R00268 (GM3709_2783), as in step 3 of reaction sequence 13. Alternatively: Reaction R00267 (GM3709_2783), as in step 3 of reaction sequence 13.
Step 4: 2-Oxoglutarate + Enzyme N6-(lipoyl)lysine => [Dihydrolipoyllysine-residue succinyltransferase] S-succinyldihydrolipoyllysine. Reaction R00621 then R03316 or R01700. No gene is listed for this step.
Step 5: [Dihydrolipoyllysine-residue succinyltransferase] S-succinyldihydrolipoyllysine => Succinyl-CoA + Enzyme N6-(dihydrolipoyl)lysine. Reaction R02570. No gene is listed for this step.
Step 6: Enzyme N6-(dihydrolipoyl)lysine <=> Enzyme N6-(lipoyl)lysine. Enzyme N6-(dihydrolipoyl)lysine + NAD+ <=> Enzyme N6-(lipoyl)lysine + NADH + H+ (R07618, EC 1.8.1.4). Catalysed by dihydrolipoyl dehydrogenase: GM3709_2122.
Step 7: Succinyl-CoA <=> Succinate. ATP + Succinate + CoA <=> ADP + Orthophosphate + Succinyl-CoA (R00405, EC 6.2.1.5). Catalysed by succinyl-CoA synthetase alpha subunit: GM3709_2736; succinyl-CoA synthetase beta subunit: GM3709_1161.
Step 8: Succinate <=> Fumarate. Quinone + Succinate <=> Hydroquinone + Fumarate (R02164, EC 1.3.5.1). Catalysed by succinate dehydrogenase flavoprotein subunit: GM3709_2377; succinate dehydrogenase iron-sulfur subunit: GM3709_3665; succinate dehydrogenase cytochrome b subunit: GM3709_1230.
Step 9: Fumarate <=> (S)-Malate. (S)-Malate <=> Fumarate + H2O (R01082, EC 4.2.1.2). Catalysed by fumarate hydratase, class II: GM3709_592.
Step 10: (S)-Malate <=> Oxaloacetate. Reaction R00342 (GM3709_1605), as in step 2 of reaction sequence 41.

Reaction sequence 45 (genes listed for only part of it):
Step 1: Uroporphyrinogen III <=> Precorrin 2. 2 S-Adenosyl-L-methionine + Uroporphyrinogen III <=> 2 S-Adenosyl-L-homocysteine + Precorrin 2 (R03194, EC 2.1.1.107). Catalysed by uroporphyrin-III C-methyltransferase: GM3709_31, GM3709_930.
Step 2: Precorrin 2 <=> Sirohydrochlorin. Reaction R03947. No gene is listed for this step.
Step 3: Sirohydrochlorin <=> Cobalt-sirohydrochlorin. Sirohydrochlorin + Cobalt ion <=> Cobalt-sirohydrochlorin + 2 H+ (R05807, EC 4.99.1.3). Catalysed by sirohydrochlorin cobaltochelatase: GM3709_1035, GM3709_2674.
Step 4: Cobalt-sirohydrochlorin <=> Cobalt-factor III. Cobalt-sirohydrochlorin + S-Adenosyl-L-methionine <=> Cobalt-factor III + S-Adenosyl-L-homocysteine (R05808, EC 2.1.1.151). Catalysed by precorrin-2/cobalt-factor-2 C20-methyltransferase: GM3709_2659.
Step 5: Cobalt-factor III <=> Cobalt-precorrin 4. S-Adenosyl-L-methionine + Cobalt-factor III + Reduced acceptor <=> S-Adenosyl-L-homocysteine + Cobalt-precorrin 4 + Acceptor (R11580, EC 2.1.1.272). Catalysed by cobalt-precorrin 5A hydrolase / cobalt-factor III methyltransferase / precorrin-3B C17-methyltransferase: GM3709_1596.
Step 6: Cobalt-precorrin 4 <=> Cobalt-precorrin 5A. Cobalt-precorrin 4 + S-Adenosyl-L-methionine <=> Cobalt-precorrin 5A + S-Adenosyl-L-homocysteine (R05810, EC 2.1.1.271). Catalysed by precorrin-4/cobalt-precorrin-4 C11-methyltransferase: GM3709_3185.
Step 7: Cobalt-precorrin 5A <=> Cobalt-precorrin 5B. Cobalt-precorrin 5A + H2O <=> Cobalt-precorrin 5B + Acetaldehyde (R07772, EC 3.7.1.12). Catalysed by cobalt-precorrin 5A hydrolase / cobalt-factor III methyltransferase / precorrin-3B C17-methyltransferase: GM3709_1596.
Step 8: Cobalt-precorrin 5B <=> Cobalt-precorrin 6. Cobalt-precorrin 5B + S-Adenosyl-L-methionine <=> Cobalt-precorrin 6 + S-Adenosyl-L-homocysteine (R07773, EC 2.1.1.195). Catalysed by cobalt-precorrin-5B (C1)-methyltransferase: GM3709_144.
Step 9: Cobalt-precorrin 6 <=> Cobalt-dihydro-precorrin 6. Cobalt-precorrin 6 + NADH + H+ <=> Cobalt-dihydro-precorrin 6 + NAD+ (R05812, EC 1.3.1.106). Catalysed by precorrin-6A/cobalt-precorrin-6A reductase: GM3709_2227.
Step 10: Cobalt-dihydro-precorrin 6 <=> Cobalt-precorrin 7. Cobalt-dihydro-precorrin 6 + S-Adenosyl-L-methionine <=> Cobalt-precorrin 7 + S-Adenosyl-L-homocysteine + CO2 (R07774, EC 2.1.1.196). Catalysed by precorrin-6B C5,15-methyltransferase / cobalt-precorrin-6B C5,C15-methyltransferase: GM3709_87; cobalt-precorrin-6B (C15)-methyltransferase: GM3709_494.
Step 11: Cobalt-precorrin 7 <=> Cobalt-precorrin 8. Cobalt-precorrin 7 + S-Adenosyl-L-methionine <=> Cobalt-precorrin 8 + S-Adenosyl-L-homocysteine (R07775, EC 2.1.1.289). Catalysed by precorrin-6B C5,15-methyltransferase / cobalt-precorrin-6B C5,C15-methyltransferase: GM3709_87.
Step 12: Cobalt-precorrin 8 <=> Cobyrinate (R05814, EC 5.4.99.60). Catalysed by precorrin-8X/cobalt-precorrin-8 methylmutase: GM3709_2236, GM3709_3414.
Step 13: Cobyrinate <=> Cob(II)yrinate a,c diamide. Cobyrinate + 2 L-Glutamine + 2 ATP + 2 H2O <=> Cob(II)yrinate a,c diamide + 2 L-Glutamate + 2 ADP + 2 Orthophosphate (R05815, EC 6.3.5.11). Catalysed by cobyrinic acid a,c-diamide synthase: GM3709_2189.

Reaction sequence 46 (genes listed for only part of it):
Step 1: GTP <=> Formamidopyrimidine nucleoside triphosphate. Reaction R00428 (GM3709_354), as in step 1 of reaction sequence 12.
Step 2: Formamidopyrimidine nucleoside triphosphate <=> 2,5-Diaminopyrimidine nucleoside triphosphate. Reaction R05046 (GM3709_354), as in step 2 of reaction sequence 12.
Step 3: 2,5-Diaminopyrimidine nucleoside triphosphate <=> 2,5-Diamino-6-(5'-triphosphoryl-3',4'-trihydroxy-2'-oxopentyl)-amino-4-oxopyrimidine. Reaction R05048 (GM3709_354), as in step 3 of reaction sequence 12.
Step 4: 2,5-Diamino-6-(5'-triphosphoryl-3',4'-trihydroxy-2'-oxopentyl)-amino-4-oxopyrimidine <=> 7,8-Dihydroneopterin 3'-triphosphate. Reaction R04639 (GM3709_354), as in step 4 of reaction sequence 12.
Step 5: 7,8-Dihydroneopterin 3'-triphosphate <=> Dihydroneopterin phosphate. Reaction R04638. No gene is listed for this step.
Step 6: Dihydroneopterin phosphate <=> 7,8-Dihydroneopterin. Reaction R04621. No gene is listed for this step.
Step 7: 7,8-Dihydroneopterin <=> 6-(Hydroxymethyl)-7,8-dihydropterin. 7,8-Dihydroneopterin <=> Glycolaldehyde + 6-(Hydroxymethyl)-7,8-dihydropterin (R03504, EC 4.1.2.25). Catalysed by 7,8-dihydroneopterin aldolase/epimerase/oxygenase: GM3709_3491.
Step 8: 6-(Hydroxymethyl)-7,8-dihydropterin <=> 6-Hydroxymethyl-7,8-dihydropterin diphosphate. ATP + 6-(Hydroxymethyl)-7,8-dihydropterin <=> AMP + 6-Hydroxymethyl-7,8-dihydropterin diphosphate (R03503, EC 2.7.6.3). Catalysed by 2-amino-4-hydroxy-6-hydroxymethyldihydropteridine diphosphokinase: GM3709_975.
Step 9: From the product of step 7: 6-(Hydroxymethyl)-7,8-dihydropterin <=> Dihydropteroate. 6-(Hydroxymethyl)-7,8-dihydropterin + 4-Aminobenzoate <=> Dihydropteroate + H2O (R03066, EC 2.5.1.15). Catalysed by dihydropteroate synthase: GM3709_410.
Step 10: From the product of step 8: 6-Hydroxymethyl-7,8-dihydropterin diphosphate <=> Dihydropteroate. 6-Hydroxymethyl-7,8-dihydropterin diphosphate + 4-Aminobenzoate <=> Diphosphate + Dihydropteroate (R03067, EC 2.5.1.15). Catalysed by dihydropteroate synthase: GM3709_410.
Step 11: Dihydropteroate <=> Dihydrofolate. ATP + Dihydropteroate + L-Glutamate <=> ADP + Orthophosphate + Dihydrofolate (R02237, EC 6.3.2.12, 6.3.2.17). Catalysed by dihydrofolate synthase / folylpolyglutamate synthase: GM3709_158.
Step 12: Dihydrofolate <=> Tetrahydrofolate. Reaction R00936 or R00939. No gene is listed for this step.

Reaction sequence 47 (genes listed for only part of it):
Step 1: 5-Phospho-alpha-D-ribose 1-diphosphate <=> 1-(5-Phospho-D-ribosyl)-ATP. 1-(5-Phospho-D-ribosyl)-ATP + Diphosphate <=> ATP + 5-Phospho-alpha-D-ribose 1-diphosphate (R01071, EC 2.4.2.17). Catalysed by ATP phosphoribosyltransferase: GM3709_2943; ATP phosphoribosyltransferase regulatory subunit: GM3709_57.
Step 2: 1-(5-Phospho-D-ribosyl)-ATP <=> Phosphoribosyl-AMP. 1-(5-Phospho-D-ribosyl)-ATP + H2O <=> Phosphoribosyl-AMP + Diphosphate (R04035, EC 3.6.1.31). Catalysed by phosphoribosyl-AMP cyclohydrolase / phosphoribosyl-ATP pyrophosphohydrolase: GM3709_1698.
Step 3: Phosphoribosyl-AMP <=> 5-(5-Phospho-D-ribosylaminoformimino)-1-(5-phosphoribosyl)-imidazole-4-carboxamide. Phosphoribosyl-AMP + H2O <=> 5-(5-Phospho-D-ribosylaminoformimino)-1-(5-phosphoribosyl)-imidazole-4-carboxamide (R04037, EC 3.5.4.19). Catalysed by phosphoribosyl-AMP cyclohydrolase / phosphoribosyl-ATP pyrophosphohydrolase: GM3709_1698.
Step 4: 5-(5-Phospho-D-ribosylaminoformimino)-1-(5-phosphoribosyl)-imidazole-4-carboxamide <=> N-(5'-Phospho-D-1'-ribulosylformimino)-5-amino-1-(5''-phospho-D-ribosyl)-4-imidazolecarboxamide (R04640, EC 5.3.1.16). Catalysed by phosphoribosylformimino-5-aminoimidazole carboxamide ribotide isomerase: GM3709_2058.
Step 5: N-(5'-Phospho-D-1'-ribulosylformimino)-5-amino-1-(5''-phospho-D-ribosyl)-4-imidazolecarboxamide <=> D-erythro-1-(Imidazol-4-yl)glycerol 3-phosphate. N-(5'-Phospho-D-1'-ribulosylformimino)-5-amino-1-(5''-phospho-D-ribosyl)-4-imidazolecarboxamide + L-Glutamine <=> D-erythro-1-(Imidazol-4-yl)glycerol 3-phosphate + 1-(5'-Phosphoribosyl)-5-amino-4-imidazolecarboxamide + L-Glutamate (R04558, EC 4.3.2.10). Catalysed by imidazole glycerol-phosphate synthase subunit HisF: GM3709_143; imidazole glycerol-phosphate synthase subunit HisH: GM3709_2828.
Step 6: D-erythro-1-(Imidazol-4-yl)glycerol 3-phosphate <=> 3-(Imidazol-4-yl)-2-oxopropyl phosphate. D-erythro-1-(Imidazol-4-yl)glycerol 3-phosphate <=> 3-(Imidazol-4-yl)-2-oxopropyl phosphate + H2O (R03457, EC 4.2.1.19). Catalysed by imidazoleglycerol-phosphate dehydratase: GM3709_301.
Step 7: 3-(Imidazol-4-yl)-2-oxopropyl phosphate <=> L-Histidinol phosphate. L-Histidinol phosphate + 2-Oxoglutarate <=> 3-(Imidazol-4-yl)-2-oxopropyl phosphate + L-Glutamate (R03243, EC 2.6.1.9). Catalysed by histidinol-phosphate aminotransferase: GM3709_910.
Step 8: L-Histidinol phosphate <=> L-Histidinol. Reaction R03013. No gene is listed for this step.
Step 9: L-Histidinol <=> L-Histidinal. L-Histidinol + NAD+ <=> L-Histidinal + NADH + H+ (R03012, EC 1.1.1.23). Catalysed by histidinol dehydrogenase: GM3709_155.
Step 10: L-Histidinal <=> L-Histidine. L-Histidinal + H2O + NAD+ <=> L-Histidine + NADH + H+ (R01163, EC 1.1.1.23). Catalysed by histidinol dehydrogenase: GM3709_155.

Reaction sequence 48 (genes listed for only part of it):
Step 1: Chorismate <=> Isochorismate (R01717, EC 5.4.4.2). Catalysed by menaquinone-specific isochorismate synthase: GM3709_452.
Step 2: Isochorismate <=> 2-Succinyl-5-enolpyruvyl-6-hydroxy-3-cyclohexene-1-carboxylate. Isochorismate + 2-Oxoglutarate <=> 2-Succinyl-5-enolpyruvyl-6-hydroxy-3-cyclohexene-1-carboxylate + CO2 (R08165, EC 2.2.1.9). Catalysed by 2-succinyl-5-enolpyruvyl-6-hydroxy-3-cyclohexene-1-carboxylate synthase: GM3709_1484.
Step 3: 2-Succinyl-5-enolpyruvyl-6-hydroxy-3-cyclohexene-1-carboxylate <=> (1R,6R)-6-Hydroxy-2-succinylcyclohexa-2,4-diene-1-carboxylate. Reaction R08166. No gene is listed for this step.
Step 4: (1R,6R)-6-Hydroxy-2-succinylcyclohexa-2,4-diene-1-carboxylate <=> 2-Succinylbenzoate. 2-Succinylbenzoate + H2O <=> (1R,6R)-6-Hydroxy-2-succinylcyclohexa-2,4-diene-1-carboxylate (R04031, EC 4.2.1.113). Catalysed by o-succinylbenzoate synthase: GM3709_2123.
Step 5: 2-Succinylbenzoate <=> 2-Succinylbenzoyl-CoA. ATP + 2-Succinylbenzoate + CoA <=> AMP + Diphosphate + 2-Succinylbenzoyl-CoA (R04030, EC 6.2.1.26). Catalysed by o-succinylbenzoate---CoA ligase: GM3709_3282.
Step 6: 2-Succinylbenzoyl-CoA <=> 1,4-Dihydroxy-2-naphthoyl-CoA. 2-Succinylbenzoyl-CoA <=> 1,4-Dihydroxy-2-naphthoyl-CoA + H2O (R07263, EC 4.1.3.36). Catalysed by naphthoate synthase: GM3709_853.
Step 7: 1,4-Dihydroxy-2-naphthoyl-CoA <=> 1,4-Dihydroxy-2-naphthoate. 1,4-Dihydroxy-2-naphthoyl-CoA + H2O <=> 1,4-Dihydroxy-2-naphthoate + CoA (R07262, EC 3.1.2.28). Catalysed by 1,4-dihydroxy-2-naphthoyl-CoA hydrolase: GM3709_639.
Step 8: 1,4-Dihydroxy-2-naphthoate <=> 2-Carboxy-1,4-naphthoquinone. Reaction R12254. No gene is listed for this step.
Step 9: 2-Carboxy-1,4-naphthoquinone + Phytyl diphosphate <=> 2-Phytyl-1,4-naphthoquinone. Phytyl diphosphate + 2-Carboxy-1,4-naphthoquinone <=> 2-Phytyl-1,4-naphthoquinone + Diphosphate + CO2 (R12255, EC 2.5.1.130). Catalysed by 2-carboxy-1,4-naphthoquinone phytyltransferase: GM3709_1139.
Step 10: 2-Phytyl-1,4-naphthoquinone <=> Demethylphylloquinol. 2-Phytyl-1,4-naphthoquinone + NADPH + H+ <=> Demethylphylloquinol + NADP+ (R11061, EC 1.6.5.12). Catalysed by demethylphylloquinone reductase: GM3709_2091.
Step 11: Demethylphylloquinol <=> Phylloquinol. Demethylphylloquinol + S-Adenosyl-L-methionine <=> Phylloquinol + S-Adenosyl-L-homocysteine (R04994, EC 2.1.1.329). Catalysed by demethylphylloquinol methyltransferase: GM3709_1554.

Reaction sequence 49 (genes listed for only part of it):
Step 1: Uroporphyrinogen III <=> Precorrin 2. Reaction R03194 (GM3709_31, GM3709_930), as in step 1 of reaction sequence 45.
Step 2: Precorrin 2 <=> Precorrin 3A. S-Adenosyl-L-methionine + Precorrin 2 <=> S-Adenosyl-L-homocysteine + Precorrin 3A + H+ (R03948, EC 2.1.1.130). Catalysed by precorrin-2/cobalt-factor-2 C20-methyltransferase: GM3709_2659.
Step 3: Precorrin 3A <=> Precorrin 3B. Reaction R05217. No gene is listed for this step.
Step 4: Precorrin 3B <=> Precorrin 4. S-Adenosyl-L-methionine + Precorrin 3B <=> S-Adenosyl-L-homocysteine + Precorrin 4 (R05180, EC 2.1.1.131). Catalysed by cobalt-precorrin 5A hydrolase / cobalt-factor III methyltransferase / precorrin-3B C17-methyltransferase: GM3709_1596.
Step 5: Precorrin 4 <=> Precorrin 5. S-Adenosyl-L-methionine + Precorrin 4 <=> S-Adenosyl-L-homocysteine + Precorrin 5 (R05181, EC 2.1.1.133). Catalysed by precorrin-4/cobalt-precorrin-4 C11-methyltransferase: GM3709_3185.
Step 6: Precorrin 5 <=> Precorrin 6X. Reaction R05219. No gene is listed for this step.
Step 7: Precorrin 6X <=> Precorrin 6Y. Precorrin 6Y + NADP+ <=> Precorrin 6X + NADPH + H+ (R05150, EC 1.3.1.54). Catalysed by precorrin-6A/cobalt-precorrin-6A reductase: GM3709_2227.
Step 8: Precorrin 6Y <=> Precorrin 8X. 2 S-Adenosyl-L-methionine + Precorrin 6Y <=> 2 S-Adenosyl-L-homocysteine + Precorrin 8X + CO2 (R05149, EC 2.1.1.132). Catalysed by precorrin-6B C5,15-methyltransferase / cobalt-precorrin-6B C5,C15-methyltransferase: GM3709_87.
Step 9: Precorrin 8X <=> Hydrogenobyrinate (R05177, EC 5.4.99.61). Catalysed by precorrin-8X/cobalt-precorrin-8 methylmutase: GM3709_2236, GM3709_3414.
Step 10: Hydrogenobyrinate <=> Hydrogenobyrinate a,c diamide. Hydrogenobyrinate + 2 L-Glutamine + 2 ATP + 2 H2O <=> Hydrogenobyrinate a,c diamide + 2 Orthophosphate + 2 L-Glutamate + 2 ADP (R05224, EC 6.3.5.9). Catalysed by cobyrinic acid a,c-diamide synthase: GM3709_2189.
Step 11: Hydrogenobyrinate a,c diamide <=> Cob(II)yrinate a,c diamide. Hydrogenobyrinate a,c diamide + Cobalt ion + ATP + H2O <=> Cob(II)yrinate a,c diamide + Orthophosphate + ADP + H+ (R05227, EC 6.6.1.2). Catalysed by cobaltochelatase CobN: GM3709_134.

Reaction sequence 50 (genes listed for only part of it):
Step 1: GTP <=> 2,5-Diamino-6-(5-phospho-D-ribosylamino)pyrimidin-4(3H)-one. GTP + 4 H2O <=> Formate + 2,5-Diamino-6-(5-phospho-D-ribosylamino)pyrimidin-4(3H)-one + 2 Orthophosphate (R00425, EC 3.5.4.25). Catalysed by 3,4-dihydroxy 2-butanone 4-phosphate synthase / GTP cyclohydrolase II: GM3709_1009.
Step 2: 2,5-Diamino-6-(5-phospho-D-ribosylamino)pyrimidin-4(3H)-one <=> 5-Amino-6-(5'-phosphoribosylamino)uracil. 2,5-Diamino-6-(5-phospho-D-ribosylamino)pyrimidin-4(3H)-one + H2O <=> 5-Amino-6-(5'-phosphoribosylamino)uracil + Ammonia (R03459, EC 3.5.4.26). Catalysed by diaminohydroxyphosphoribosylaminopyrimidine deaminase / 5-amino-6-(5-phosphoribosylamino)uracil reductase: GM3709_3061.
Step 3: 5-Amino-6-(5'-phosphoribosylamino)uracil <=> 5-Amino-6-(5'-phospho-D-ribitylamino)uracil. 5-Amino-6-(5'-phospho-D-ribitylamino)uracil + NADP+ <=> 5-Amino-6-(5'-phosphoribosylamino)uracil + NADPH + H+ (R03458, EC 1.1.1.193). Catalysed by diaminohydroxyphosphoribosylaminopyrimidine deaminase / 5-amino-6-(5-phosphoribosylamino)uracil reductase: GM3709_3061.
Step 4: 5-Amino-6-(5'-phospho-D-ribitylamino)uracil <=> 5-Amino-6-(1-D-ribitylamino)uracil. Reaction R07280. No gene is listed for this step.
Step 5: New starting compound: D-Ribulose 5-phosphate <=> L-3,4-Dihydroxybutan-2-one 4-phosphate. D-Ribulose 5-phosphate <=> L-3,4-Dihydroxybutan-2-one 4-phosphate + Formate (R07281, EC 4.1.99.12). Catalysed by 3,4-dihydroxy 2-butanone 4-phosphate synthase / GTP cyclohydrolase II: GM3709_1009.
Step 6: 5-Amino-6-(1-D-ribitylamino)uracil + L-3,4-Dihydroxybutan-2-one 4-phosphate <=> 6,7-Dimethyl-8-(D-ribityl)lumazine. 5-Amino-6-(1-D-ribitylamino)uracil + L-3,4-Dihydroxybutan-2-one 4-phosphate <=> 6,7-Dimethyl-8-(D-ribityl)lumazine + 2 H2O + Orthophosphate (R04457, EC 2.5.1.78). Catalysed by 6,7-dimethyl-8-ribityllumazine synthase: GM3709_1060.
Step 7: 6,7-Dimethyl-8-(D-ribityl)lumazine <=> Riboflavin. 2 6,7-Dimethyl-8-(D-ribityl)lumazine <=> Riboflavin + 5-Amino-6-(1-D-ribitylamino)uracil (R00066, EC 2.5.1.9). Catalysed by riboflavin synthase: GM3709_1541.
Step 8: Riboflavin <=> FMN. ATP + Riboflavin <=> ADP + FMN (R00549, EC 2.7.1.26). Catalysed by riboflavin kinase / FMN adenylyltransferase: GM3709_2124.
Step 9: FMN <=> FAD. ATP + FMN <=> Diphosphate + FAD (R00161, EC 2.7.7.2). Catalysed by riboflavin kinase / FMN adenylyltransferase: GM3709_2124.

Reaction sequence 51 (genes listed for only part of it):
Step 1: L-Methionine <=> S-Adenosyl-L-methionine. Orthophosphate + Diphosphate + S-Adenosyl-L-methionine <=> ATP + L-Methionine + H2O (R00177, EC 2.5.1.6). Catalysed by S-adenosylmethionine synthetase: GM3709_552.
Step 2: S-Adenosyl-L-methionine <=> S-Adenosylmethioninamine. Reaction R00178 (GM3709_3274), as in step 3 of reaction sequence 27.
Step 3: S-Adenosylmethioninamine <=> 5'-Methylthioadenosine. Reaction R01920 (GM3709_601), as in step 4 of reaction sequence 27.
Step 4: 5'-Methylthioadenosine <=> 5-Methylthio-D-ribose. Reaction R01401. No gene is listed for this step.
Step 5: 5-Methylthio-D-ribose <=> S-Methyl-5-thio-D-ribose 1-phosphate. Reaction R04143. No gene is listed for this step.
Alternative to steps 4-5: 5'-Methylthioadenosine <=> S-Methyl-5-thio-D-ribose 1-phosphate. 5'-Methylthioadenosine + Orthophosphate <=> Adenine + S-Methyl-5-thio-D-ribose 1-phosphate (R01402, EC 2.4.2.28). Catalysed by 5'-methylthioadenosine phosphorylase: GM3709_322; purine-nucleoside/S-methyl-5'-thioadenosine phosphorylase / adenosine deaminase: GM3709_2480.
Step 6: S-Methyl-5-thio-D-ribose 1-phosphate <=> S-Methyl-5-thio-D-ribulose 1-phosphate (R04420, EC 5.3.1.23). Catalysed by methylthioribose-1-phosphate isomerase: GM3709_3368.
Step 7: S-Methyl-5-thio-D-ribulose 1-phosphate <=> 2,3-Diketo-5-methylthiopentyl-1-phosphate. S-Methyl-5-thio-D-ribulose 1-phosphate <=> 2,3-Diketo-5-methylthiopentyl-1-phosphate + H2O (R07392, EC 4.2.1.109). Catalysed by methylthioribulose-1-phosphate dehydratase: GM3709_3357.
Step 8: 2,3-Diketo-5-methylthiopentyl-1-phosphate <=> 2-Hydroxy-3-keto-5-methylthiopentenyl-1-phosphate. Reaction R07393. No gene is listed for this step.
Step 9: 2-Hydroxy-3-keto-5-methylthiopentenyl-1-phosphate <=> 1,2-Dihydroxy-5-(methylthio)pent-1-en-3-one. Reaction R07394. No gene is listed for this step.
Alternative to steps 8-9: 2,3-Diketo-5-methylthiopentyl-1-phosphate <=> 1,2-Dihydroxy-5-(methylthio)pent-1-en-3-one. 2,3-Diketo-5-methylthiopentyl-1-phosphate + H2O <=> 1,2-Dihydroxy-5-(methylthio)pent-1-en-3-one + Orthophosphate (R07395, EC 3.1.3.77). Catalysed by enolase-phosphatase E1: GM3709_1646.
Step 10: 1,2-Dihydroxy-5-(methylthio)pent-1-en-3-one <=> 4-Methylthio-2-oxobutanoic acid. 1,2-Dihydroxy-5-(methylthio)pent-1-en-3-one + Oxygen <=> 4-Methylthio-2-oxobutanoic acid + Formate (R07364, EC 1.13.11.54). Catalysed by 1,2-dihydroxy-3-keto-5-methylthiopentene dioxygenase: GM3709_3356.
Step 11: 4-Methylthio-2-oxobutanoic acid => L-Methionine. Reaction R07396 or R12507. No gene is listed for this step.

Reaction sequence 52 (genes listed for only part of it):
Step 1: Cob(II)yrinate a,c diamide <=> Adenosyl cobyrinate a,c diamide. 2 ATP + 2 Cob(II)yrinate a,c diamide + [Reduced NADPH---hemoprotein reductase] <=> 2 Triphosphate + 2 Adenosyl cobyrinate a,c diamide + [Oxidized NADPH---hemoprotein reductase] (R12184, EC 2.5.1.17). Catalysed by cob(I)alamin adenosyltransferase: GM3709_832.
Step 2: Adenosyl cobyrinate a,c diamide <=> Adenosyl cobyrinate hexaamide. Adenosyl cobyrinate a,c diamide + 4 L-Glutamine + 4 ATP + 4 H2O <=> Adenosyl cobyrinate hexaamide + 4 L-Glutamate + 4 Orthophosphate + 4 ADP (R05225, EC 6.3.5.10). Catalysed by adenosylcobyric acid synthase: GM3709_439.
Step 3: Adenosyl cobyrinate hexaamide <=> Adenosyl cobinamide. ATP + Adenosyl cobyrinate hexaamide + (R)-1-Aminopropan-2-ol <=> ADP + Orthophosphate + Adenosyl cobinamide (R07302, EC 6.3.1.10). Catalysed by adenosylcobinamide-phosphate synthase: GM3709_2592.
Step 4: Adenosyl cobinamide <=> Adenosyl cobinamide phosphate. Adenosyl cobinamide + ATP <=> Adenosyl cobinamide phosphate + ADP (R05221, EC 2.7.1.156). Catalysed by adenosylcobinamide kinase / adenosylcobinamide-phosphate guanylyltransferase: GM3709_1051. Alternatively: Adenosyl cobinamide + GTP <=> Adenosyl cobinamide phosphate + GDP (R06558, EC 2.7.1.156). Catalysed by adenosylcobinamide kinase / adenosylcobinamide-phosphate guanylyltransferase: GM3709_1051.
Alternative to steps 3-4: Adenosyl cobyrinate hexaamide <=> Adenosyl cobinamide phosphate. Adenosyl cobyrinate hexaamide + D-1-Aminopropan-2-ol O-phosphate + ATP <=> Adenosyl cobinamide phosphate + ADP + Orthophosphate (R06529, EC 6.3.1.10). Catalysed by adenosylcobinamide-phosphate synthase: GM3709_2592.
Step 5: Adenosyl cobinamide phosphate <=> Adenosine-GDP-cobinamide. Adenosyl cobinamide phosphate + GTP <=> Adenosine-GDP-cobinamide + Diphosphate (R05222, EC 2.7.7.62). Catalysed by adenosylcobinamide kinase / adenosylcobinamide-phosphate guanylyltransferase: GM3709_1051.
Step 6: New starting compound: Dimethylbenzimidazole <=> N1-(5-Phospho-alpha-D-ribosyl)-5,6-dimethylbenzimidazole. Reaction R04148. No gene is listed for this step.
Step 7: N1-(5-Phospho-alpha-D-ribosyl)-5,6-dimethylbenzimidazole <=> alpha-Ribazole. Reaction R04594. No gene is listed for this step.
Step 8: Adenosine-GDP-cobinamide + alpha-Ribazole <=> Cobamide coenzyme. Cobamide coenzyme + GMP <=> Adenosine-GDP-cobinamide + alpha-Ribazole (R05223, EC 2.7.8.26). Catalysed by adenosylcobinamide-GDP ribazoletransferase: GM3709_2460.

Reaction sequence 53 (genes listed for only part of it):
Step 1: Malonyl-[acyl-carrier protein] <=> Malonyl-[acp] methyl ester. Reaction R09543. No gene is listed for this step.
Step 2: Malonyl-[acp] methyl ester <=> 3-Ketoglutaryl-[acp] methyl ester. Malonyl-[acp] methyl ester + Malonyl-[acyl-carrier protein] <=> 3-Ketoglutaryl-[acp] methyl ester + CO2 + Acyl-carrier protein (R10115, EC 2.3.1.179). Catalysed by 3-oxoacyl-[acyl-carrier-protein] synthase II: GM3709_2577, GM3709_358.
Step 3: 3-Ketoglutaryl-[acp] methyl ester <=> 3-Hydroxyglutaryl-[acp] methyl ester. 3-Ketoglutaryl-[acp] methyl ester + NADPH + H+ <=> 3-Hydroxyglutaryl-[acp] methyl ester + NADP+ (R10116, EC 1.1.1.100). Catalysed by 3-oxoacyl-[acyl-carrier protein] reductase: GM3709_1034.
Step 4: 3-Hydroxyglutaryl-[acp] methyl ester <=> Enoylglutaryl-[acp] methyl ester. 3-Hydroxyglutaryl-[acp] methyl ester <=> Enoylglutaryl-[acp] methyl ester + H2O (R10117, EC 4.2.1.59). Catalysed by 3-hydroxyacyl-[acyl-carrier-protein] dehydratase: GM3709_2403.
Step 5: Enoylglutaryl-[acp] methyl ester <=> Glutaryl-[acp] methyl ester. Enoylglutaryl-[acp] methyl ester + NADPH + H+ <=> Glutaryl-[acp] methyl ester + NADP+ (R10118, EC 1.3.1.10). Catalysed by enoyl-[acyl-carrier protein] reductase I: GM3709_2104.
Step 6: Glutaryl-[acp] methyl ester <=> 3-Ketopimeloyl-[acp] methyl ester. Glutaryl-[acp] methyl ester + Malonyl-[acyl-carrier protein] <=> 3-Ketopimeloyl-[acp] methyl ester + CO2 + Acyl-carrier protein (R10119, EC 2.3.1.179). Catalysed by 3-oxoacyl-[acyl-carrier-protein] synthase II: GM3709_2577, GM3709_358.
Step 7: 3-Ketopimeloyl-[acp] methyl ester <=> 3-Hydroxypimeloyl-[acp] methyl ester. 3-Ketopimeloyl-[acp] methyl ester + NADPH + H+ <=> 3-Hydroxypimeloyl-[acp] methyl ester + NADP+ (R10120, EC 1.1.1.100). Catalysed by 3-oxoacyl-[acyl-carrier protein] reductase: GM3709_1034.
Step 8: 3-Hydroxypimeloyl-[acp] methyl ester <=> Enoylpimeloyl-[acp] methyl ester. 3-Hydroxypimeloyl-[acp] methyl ester <=> Enoylpimeloyl-[acp] methyl ester + H2O (R10121, EC 4.2.1.59). Catalysed by 3-hydroxyacyl-[acyl-carrier-protein] dehydratase: GM3709_2403.
Step 9: Enoylpimeloyl-[acp] methyl ester <=> Pimeloyl-[acyl-carrier protein] methyl ester. Enoylpimeloyl-[acp] methyl ester + NADPH + H+ <=> Pimeloyl-[acyl-carrier protein] methyl ester + NADP+ (R10122, EC 1.3.1.10). Catalysed by enoyl-[acyl-carrier protein] reductase I: GM3709_2104.
Step 10: Pimeloyl-[acyl-carrier protein] methyl ester <=> Pimeloyl-[acyl-carrier protein]. Reaction R09725. No gene is listed for this step.

Reaction sequence 54 (genes listed for only part of it):
Step 1: Phosphoenolpyruvate + D-Erythrose 4-phosphate <=> 2-Dehydro-3-deoxy-D-arabino-heptonate 7-phosphate. Phosphoenolpyruvate + D-Erythrose 4-phosphate + H2O <=> 2-Dehydro-3-deoxy-D-arabino-heptonate 7-phosphate + Orthophosphate (R01826, EC 2.5.1.54). Catalysed by 3-deoxy-7-phosphoheptulonate synthase: GM3709_1276.
Step 2: 2-Dehydro-3-deoxy-D-arabino-heptonate 7-phosphate <=> 3-Dehydroquinate. 2-Dehydro-3-deoxy-D-arabino-heptonate 7-phosphate <=> 3-Dehydroquinate + Orthophosphate (R03083, EC 4.2.3.4). Catalysed by 3-dehydroquinate synthase: GM3709_2109.
Step 3: 3-Dehydroquinate <=> 3-Dehydroshikimate. 3-Dehydroquinate <=> 3-Dehydroshikimate + H2O (R03084, EC 4.2.1.10). Catalysed by 3-dehydroquinate dehydratase II: GM3709_584.
Step 4: 3-Dehydroshikimate <=> Shikimate. Reaction R02413. No gene is listed for this step.
Step 5: Shikimate <=> Shikimate 3-phosphate. ATP + Shikimate <=> ADP + Shikimate 3-phosphate (R02412, EC 2.7.1.71). Catalysed by shikimate kinase: GM3709_957.
Step 6: Shikimate 3-phosphate <=> 5-O-(1-Carboxyvinyl)-3-phosphoshikimate. Phosphoenolpyruvate + Shikimate 3-phosphate <=> Orthophosphate + 5-O-(1-Carboxyvinyl)-3-phosphoshikimate (R03460, EC 2.5.1.19). Catalysed by 3-phosphoshikimate 1-carboxyvinyltransferase: GM3709_2047.
Step 7: 5-O-(1-Carboxyvinyl)-3-phosphoshikimate <=> Chorismate. 5-O-(1-Carboxyvinyl)-3-phosphoshikimate <=> Chorismate + Orthophosphate (R01714, EC 4.2.3.5). Catalysed by chorismate synthase: GM3709_1997.

Reaction sequence 55:
Step 1: L-Glutamine <=> Carbamoyl phosphate. Reaction R00575 (GM3709_1167, GM3709_2425, GM3709_2826), as in step 2 of reaction sequence 17.
Step 2: Carbamoyl phosphate <=> N-Carbamoyl-L-aspartate. Carbamoyl phosphate + L-Aspartate <=> Orthophosphate + N-Carbamoyl-L-aspartate (R01397, EC 2.1.3.2). Catalysed by aspartate carbamoyltransferase catalytic subunit: GM3709_1032.
Step 3: N-Carbamoyl-L-aspartate <=> (S)-Dihydroorotate. (S)-Dihydroorotate + H2O <=> N-Carbamoyl-L-aspartate (R01993, EC 3.5.2.3). Catalysed by dihydroorotase: GM3709_2929, GM3709_510.
Step 4: (S)-Dihydroorotate <=> Orotate. (S)-Dihydroorotate + Quinone <=> Orotate + Hydroquinone (R01868, EC 1.3.5.2). Catalysed by dihydroorotate dehydrogenase: GM3709_855.
Step 5: Orotate + 5-Phospho-alpha-D-ribose 1-diphosphate <=> Orotidine 5'-phosphate. Orotidine 5'-phosphate + Diphosphate <=> Orotate + 5-Phospho-alpha-D-ribose 1-diphosphate (R01870, EC 2.4.2.10). Catalysed by orotate phosphoribosyltransferase: GM3709_3291.

The pathway described above: Metabolic pathways - Geminocystis sp. NIES-3709
KEGG pathway gen01100
